Streptomycin biosynthesis - Gluconacetobacter diazotrophicus PA1 5 (JGI)
KEGG pathway gdj00521
Organism: Gluconacetobacter diazotrophicus PA1 5 (JGI) (Prokaryotes > Bacteria > Alphaproteobacteria > Gluconacetobacter)
Genes are placed on KEGG's reference pathway by orthology. The organism may not use every step.
Class: Metabolism > Biosynthesis of other secondary metabolites

dTDP-L-Rha biosynthesis, Glc-1P => dTDP-L-Rha (module M00793, complete in this genome)
1. D-Glucose 1-phosphate => dTDP-glucose. dTTP + D-Glucose 1-phosphate <=> Diphosphate + dTDP-glucose (R02328, EC 2.7.7.24). Catalysed by glucose-1-phosphate thymidylyltransferase: Gdia_1836, Gdia_2993.
2. dTDP-glucose => dTDP-4-oxo-6-deoxy-D-glucose. dTDP-glucose <=> dTDP-4-oxo-6-deoxy-D-glucose + H2O (R06513, EC 4.2.1.46). Catalysed by dTDP-glucose 4,6-dehydratase: Gdia_2992.
3. dTDP-4-oxo-6-deoxy-D-glucose <=> dTDP-4-dehydro-beta-L-rhamnose (R06514, EC 5.1.3.13). Catalysed by dTDP-4-dehydrorhamnose 3,5-epimerase: Gdia_2994.
4. dTDP-4-dehydro-beta-L-rhamnose => dTDP-L-rhamnose. dTDP-L-rhamnose + NADP+ <=> dTDP-4-dehydro-beta-L-rhamnose + NADPH + H+ (R02777, EC 1.1.1.133). Catalysed by dTDP-4-dehydrorhamnose reductase: Gdia_2995.

Further reactions
- D-Glucose 1-phosphate <=> D-Glucose 6-phosphate (R08639, EC 5.4.2.2). Catalysed by phosphoglucomutase: Gdia_3234.
- D-Glucose 6-phosphate <=> 1D-myo-Inositol 3-phosphate (R07324, EC 5.5.1.4). Catalysed by myo-inositol-1-phosphate synthase: Gdia_1378.
- 1D-myo-Inositol 3-phosphate => myo-Inositol. 1D-myo-Inositol 3-phosphate + H2O <=> myo-Inositol + Orthophosphate (R01187, EC 3.1.3.25). Catalysed by myo-inositol-1(or 4)-monophosphatase: Gdia_1501, Gdia_3411.
- myo-Inositol => 2,4,6/3,5-Pentahydroxycyclohexanone. myo-Inositol + NAD+ <=> 2,4,6/3,5-Pentahydroxycyclohexanone + NADH + H+ (R01183, EC 1.1.1.18). Catalysed by myo-inositol 2-dehydrogenase / D-chiro-inositol 1-dehydrogenase: Gdia_2417.
- D-Glucose => D-Glucose 6-phosphate. ATP + D-Glucose <=> ADP + D-Glucose 6-phosphate (R00299, EC 2.7.1.2). Catalysed by glucokinase: Gdia_3540.

Modules complete in this genome
- dTDP-L-Rha biosynthesis, Glc-1P => dTDP-L-Rha (M00793)
